# Cationic antimicrobial peptide (CAMP) resistance - Escherichia coli BL21-Gold(DE3)pLysS AG
KEGG pathway ebd01503
Organism: Escherichia coli BL21-Gold(DE3)pLysS AG (Prokaryotes > Bacteria > Enterobacteria > Escherichia)
Genes are placed on KEGG's reference pathway by orthology. The organism may not use every step.
Class: Human Diseases > Drug resistance: antimicrobial

Cationic antimicrobial peptides (CAMPs) play an important role in host defense against microbial infection and are key components of the innate immune response. These are found among all classes of life ranging from prokaryotes to humans. In addition to the natural peptides, thousands of synthetic variants have been produced. CAMPs weaken the integrity of the bacterial inner and outer membranes and subsequently kill bacterial cells. On the other hand, bacteria have developed a number of mechanisms against CAMPs. These resistance mechanisms include decreased affinity to CAMPs by substitution of anionic cell surface constituents with cationic molecules; biosynthesis and crosslinking of cell envelope components; external trapping mechanisms that bind or neutralize the CAMPs by direct secretion of proteins, or the release of CAMPs binding molecules from the host cell surface; membrane efflux pumps; and production of peptidases.

## Interactions and regulation (reference wiring, genes placed by orthology)
Key: -> activation, -| inhibition, => induced expression, =| repressed expression, --- binding, -+- dissociation, ..> indirect effect, -/- lost interaction, ... state change.
C18G peptide -> ECBD_2470 [phoQ]
ECBD_2470 [phoQ] -> ECBD_2469 [phoP]
ECBD_2469 [phoP] => ECBD_3028 [pagP]; ECBD_1406 [arnB]; ECBD_1405 [arnC]; ECBD_1404 [arnA]; ECBD_1403 [arnD]; ECBD_1402 [arnT]; ECBD_1401 [arnE]; ECBD_1400 [arnF]; ECBD_1399 [pmrD]
ECBD_1399 [pmrD] -> ECBD_3918 [basR]
ECBD_3918 [basR] => ECBD_1406 [arnB]; ECBD_1405 [arnC]; ECBD_1404 [arnA]; ECBD_1403 [arnD]; ECBD_1402 [arnT]; ECBD_1401 [arnE]; ECBD_1400 [arnF]; ECBD_3917 [eptA]
ECBD_3919 [basS] -> ECBD_3918 [basR]
ECBD_2323 [sapA] --- ECBD_2324 [sapB]
ECBD_2326 [sapD] --- ECBD_2324 [sapB]
ECBD_2327 [sapF] --- ECBD_2325 [sapC]
ECBD_3426 [cutF] -> ECBD_4112 [cpxA]
ECBD_4112 [cpxA] -> ECBD_4111 [cpxR]
ECBD_4111 [cpxR] => ECBD_0908 [amiABC]/ECBD_1247 [amiABC]/ECBD_3865 [amiABC]; ECBD_2488 [ldtA_B_C_E]; ECBD_3457 [degP]; ECBD_0385 [PPIA]; ECBD_2109 [marA]
ECBD_2109 [marA] => ECBD_3193 [acrA]; ECBD_3194 [acrB]; ECBD_0704 [tolC]
ECBD_3193 [acrA] --- ECBD_3194 [acrB]
the complex of ECBD_3193 [acrA] + ECBD_3194 [acrB] --- ECBD_0704 [tolC]
ECBD_3438 [lpxA] -> KDO2-lipid A

## Genes
ECBD_2470: histidine kinase [K07637; EC 2.7.13.3]
ECBD_2469: two component transcriptional regulator, winged helix family [K07660]
ECBD_0191: sulfatase [K12975; EC 2.7.8.42]
ECBD_3028: Antimicrobial peptide resistance and lipid [K12973; EC 2.3.1.251]
ECBD_1406: DegT/DnrJ/EryC1/StrS aminotransferase [K07806; EC 2.6.1.87]
ECBD_1405: glycosyl transferase family 2 [K10012; EC 2.4.2.53]
ECBD_1404: NAD-dependent epimerase/dehydratase [K10011; EC 2.1.2.13, 1.1.1.305]
ECBD_1403: polysaccharide deacetylase [K13014; EC 3.5.1.-]
ECBD_1402: glycosyl transferase family 39 [K07264; EC 2.4.2.43]
ECBD_1401: small multidrug resistance protein [K12962]
ECBD_1400: conserved hypothetical protein [K12963]
ECBD_1399: polymyxin resistance protein [K19238]
ECBD_3919: histidine kinase [K07643; EC 2.7.13.3]
ECBD_3918: two component transcriptional regulator, winged helix family [K07771]
ECBD_3917: sulfatase [K03760; EC 2.7.8.43]
ECBD_2323: extracellular solute-binding protein family 5 [K19226]
ECBD_2324: binding-protein-dependent transport systems inner membrane component [K19227]
ECBD_2325: binding-protein-dependent transport systems inner membrane component [K19228]
ECBD_2326: oligopeptide/dipeptide ABC transporter, ATPase subunit [K19229]
ECBD_2327: ABC transporter related [K19230]
ECBD_3426: copper resistance lipoprotein NlpE [K06079]
ECBD_4112: histidine kinase [K07640; EC 2.7.13.3]
ECBD_4111: two component transcriptional regulator, winged helix family [K07662]
ECBD_0908: N-acetylmuramoyl-L-alanine amidase [K01448; EC 3.5.1.28]
ECBD_1247: N-acetylmuramoyl-L-alanine amidase [K01448; EC 3.5.1.28]
ECBD_3865: N-acetylmuramoyl-L-alanine amidase [K01448; EC 3.5.1.28]
ECBD_2488: ErfK/YbiS/YcfS/YnhG family protein [K19236]
ECBD_3457: protease Do [K04771; EC 3.4.21.107]
ECBD_0385: peptidyl-prolyl cis-trans isomerase cyclophilin type [K03767; EC 5.2.1.8]
ECBD_2109: transcriptional regulator, AraC family [K13632]
ECBD_3193: efflux transporter, RND family, MFP subunit [K03585]
ECBD_3194: transporter, hydrophobe/amphiphile efflux-1 (HAE1) family [K18138]
ECBD_0704: type I secretion outer membrane protein, TolC family [K12340]
ECBD_3438: acyl-(acyl-carrier-protein)--UDP-N-acetylglucosamine O-acyltransferase [K00677; EC 2.3.1.129]
